Galactose metabolism in Homo sapiens
Subsystem of blankName (saracardoso/Metabolic_Models), a genome-scale metabolic model of Homo sapiens. It holds 21 reactions and 29 genes.

1. MAR04130, EC 2.7.1.6
   ATP + galactose → ADP + alpha-D-galactose-1-phosphate + H+  (cytosol)
   Genes: GALK1 or GALK2 Closed in the default model.

2. MAR04131, EC 2.7.7.12
   glucose-1-phosphate + UDP-galactose ⇌ alpha-D-galactose-1-phosphate + UDP-glucose  (cytosol)
   Genes: GALT

3. MAR08767, EC 2.7.7.12
   alpha-D-galactose-1-phosphate + H+ + UTP → PPi + UDP-galactose  (cytosol)
   Genes: GALT

4. MAR04128, EC 5.1.3.2
   UDP-galactose ⇌ UDP-glucose  (cytosol)
   Genes: GALE
   Evidence: PMID 191453, 845161

5. MAR04132, EC 2.7.7.12
   galactose-1-phosphate + UDP-glucose → glucose-1-phosphate + UDP-galactose  (cytosol)
   Genes: GALT
   Evidence: PMID 10993714

6. MAR03944, EC 2.7.7.9
   glucose-1-phosphate + H+ + UTP → PPi + UDP-glucose  (cytosol)
   Genes: UGP2
   Evidence: PMID 223665, 4433565, 4436332, 6318818, 6320876, 8612650

7. MAR04303, EC 3.2.1.10, 3.2.1.20, 3.2.1.48
   H2O + sucrose → fructose + glucose  (extracellular)
   Genes: SI or GAA or GANC or MGAM
   Evidence: PMID 12055199

8. MAR04832, EC 3.2.1.23
   3-keto-beta-D-galactose + glucose → 3-ketolactose + H2O  (extracellular)
   Genes: LCT and GLB1L and GLB1 and TMPPE
   Evidence: PMID 3109378 Closed in the default model.

9. MAR04831, EC 1.1.99.13
   lactose + NAD+ ⇌ 3-ketolactose + H+ + NADH  (extracellular)

10. MAR04414, EC 2.7.1.6
   ATP + galactose → ADP + galactose-1-phosphate + H+  (cytosol)
   Genes: GALK1 or GALK2 or FAM227B
   Evidence: PMID 8908517

11. MAR04415, EC 3.2.1.23, 3.2.1.108
   H2O + lactose → galactose + glucose  (extracellular)
   Genes: LCT and GLB1L and GLB1 and TMPPE
   Evidence: PMID 6786877 Closed in the default model.

12. MAR04416, EC 3.2.1.22, 3.2.1.23
   galactosylglycerol + H2O → galactose + glycerol  (extracellular)
   Genes: GLA or GLB1 or RPL36A
   Evidence: PMID 3569296 Closed in the default model.

13. MAR07674, EC 2.4.1.22
   glucose + UDP-galactose → H+ + lactose + UDP  (Golgi apparatus)
   Genes: B4GALT1 or B4GALT2 or LALBA Closed in the default model.

14. MAR08761, EC 2.7.1.3
   ATP + D-tagatose → ADP + D-tagatose-6-phosphate + H+  (cytosol)
   Genes: KHK

15. MAR04775, EC 2.7.1.11
   D-tagatose-6-phosphate + ITP → H+ + IDP + tagatose-1,6-bisphosphate  (cytosol)
   Genes: PFKP or PFKL or PFKM
   Evidence: PMID 131802, 1810251 Closed in the default model.

16. MAR04774, EC 2.7.1.11
   CDP + H+ + tagatose-1,6-bisphosphate → CTP + D-tagatose-6-phosphate  (cytosol)
   Genes: PFKP or PFKL or PFKM
   Evidence: PMID 131802, 1810251, 193556, 2987258, 6091737 Closed in the default model.

17. MAR08762, EC 4.1.2.13
   D-tagatose-6-phosphate ⇌ DHAP + glyceraldehyde  (cytosol)
   Genes: ALDOC or ALDOB or ALDOA or LOC112694756

18. D-Tagatose 1-Phosphate D-Glyceraldehyde-3-Phosphate-Lyase, EC 4.1.2.13
   D-Tagatose 1-Phosphate ⇌ DHAP + glyceraldehyde  (cytosol)
   Genes: ALDOB
   Evidence: PMID 2996495, 6284103, 6298387

19. MAR08764, EC 3.2.1.108
   H2O + lactose → galactose + glucose  (lysosome)
   Genes: LCT Closed in the default model.

20. MAR08766, EC 1.1.1.21
   galactose + H+ + NADPH ⇌ galactitol + NADP+  (cytosol)
   Genes: AKR1B1 or AKR1B10

21. Ketohexokinase (D-Tagatose), EC 2.7.1.3
   ATP + D-tagatose → ADP + H+ + D-Tagatose 1-Phosphate  (cytosol)
   Genes: KHK
   Evidence: PMID 2996495, 6284103, 6298387